No description (dengxiao01/model_contorl): genome-scale metabolic model of Saccharolobus solfataricus P2
File rhea_SACS2.COBRA-sbml3.xml in the GitHub repository dengxiao01/model_contorl.
Description: No description
Organism: Saccharolobus solfataricus (strain ATCC 35092 / DSM 1617 / JCM 11322 / P2) (Sulfolobus solfataricus) (Strain: ATCC 35092 / DSM 1617 / JCM 11322 / P2)
Lineage: Archaea, Crenarchaeota, Thermoprotei, Sulfolobales, Sulfolobaceae, Saccharolobus

The model has 228 reactions, 394 metabolites and 233 genes. Metabolites by compartment: generic compartment 1 394.
The model file names no subsystems; reactions are grouped by the subsystem or pathway that their identifiers have in BiGG, VMH, KEGG or MetaCyc, so a group may be only a fragment of its pathway.

Subsystems (reactions, genes):
- Reactions with no subsystem: 88, 91
- Nucleotide Salvage Pathway: 12, 11
- Cofactor and Prosthetic Group Biosynthesis: 11, 11
- Purine and Pyrimidine Biosynthesis: 11, 13
- Histidine metabolism: 9, 10
- Arginine and proline metabolism: 7, 9
- Tyrosine, Tryptophan, and Phenylalanine Metabolism: 7, 8
- Glycolysis / Gluconeogenesis: 7, 6
- Alternate Carbon Metabolism: 5, 6
- Porphyrin and chlorophyll metabolism: 4, 4
- Riboflavin metabolism: 4, 3
- Sterol Biosynthesis: 4, 4
- Citric Acid Cycle: 3, 3
- Glycerophospholipid metabolism: 3, 3
- Pentose phosphate pathway: 3, 5
- Valine, leucine, and isoleucine metabolism: 3, 5
- Glutamate metabolism;Nitrogen metabolism;Arginine and proline metabolism: 2, 1
- Lipid & Cell Wall Metabolism: 2, 2
- Phenylalanine, tyrosine and tryptophan biosynthesis: 2, 2
- long-chain polyamine biosynthesis: 2, 1
- Methionine Metabolism: 2, 2
- Purine metabolism: 2, 2
- Glutamate metabolism;Nitrogen metabolism: 1, 1
- Glutamate metabolism: 1, 3
- Threonine and Lysine Metabolism: 1, 1
- Biosynthesis of steroids: 1, 1
- Glycolysis/Gluconeogenesis/Entner-Doudoroff pathway: 1, 1
- Tetrahydrobiopterin: 1, 1
- Alternate Carbon, Ascorbate and Aldarate Metabolism: 1, 1
- superpathway of pentose and pentitol degradation: 1, 1
- Cofactor biosynthesis: Thiamine (B1): 1, 2
- Peptidoglycan biosynthesis: 1, 1
- Terpenoid backbone biosynthesis: 1, 1
- Pyruvate metabolism/TCA Reactions: 1, 1
- molybdenum cofactor biosynthesis: 1, 1
- Oxidative Phosphorylation: 1, 1
- Glycine, serine and threonine metabolism: 1, 3
- Ascorbate and aldarate metabolism: 1, 1
- archaetidylinositol biosynthesis: 1, 1
- Entner-Doudoroff pathway III (semi-phosphorylative): 1, 1
- superpathway of adenosylcobalamin salvage from cobinamide I: 1, 1
- pyridoxal 5'-phosphate biosynthesis II: 1, 2
- Biomass and maintenance functions: 1, 5
- Galactose metabolism: 1, 1
- Cholesterol metabolism: 1, 1
- UDP-N-acetyl-D-galactosamine biosynthesis III: 1, 1
- thiazole component of thiamine diphosphate biosynthesis IV: 1, 1
- Pantothenate and CoA biosynthesis: 1, 3
- Lysine biosynthesis: 1, 1
- Pyrimidine metabolism: 1, 1
- Purine catabolism: 1, 1
- Methionine metabolism;Urea cycle and metabolism of amino groups: 1, 1
- ROS Detoxification: 1, 1
- Carbohydrates and related molecules: 1, 3
- Alanine and aspartate metabolism;Glycine, serine and threonine metabolism: 1, 1
- Nicotinate and nicotinamide metabolism: 1, 1
- Nucleotide Metabolism: 1, 1